Thiamine metabolism in Mycobacterium abscessus M94
Subsystem of AGORA2 Mycobacterium abscessus M94, a genome-scale metabolic model of Mycobacterium abscessus M94, version 2.01. It holds 12 reactions and 19 genes.
Reactions are grouped by the subsystem they have in other AGORA2 strains.

reaction | equation | compartment | EC | gene rule | PMID
AHMMPS: 4-amino-5-hydroxymethyl-2-methylpyrimidine synthetase | 5-amino-1-(5-phospho-D-ribosyl)imidazole + H2O => 4-Amino-5-hydroxymethyl-2-methylpyrimidine + glycolaldehyde + 0.5 O2 + phosphate | cytoplasm | - | S7W_RS22830 | -
HMPK1: hydroxymethylpyrimidine kinase (ATP) | 4-Amino-5-hydroxymethyl-2-methylpyrimidine + ATP => 4-Amino-2-methyl-5-phosphomethylpyrimidine + ADP + H+ | cytoplasm | 2.7.1.49 | S7W_RS22825 | -
PMPK: phosphomethylpyrimidine kinase | 4-Amino-2-methyl-5-phosphomethylpyrimidine + ATP => 2-Methyl-4-amino-5-hydroxymethylpyrimidine diphosphate + ADP | cytoplasm | 2.7.4.7 | 1158135.4.234_18.peg | -
TMPPP: thiamine-phosphate diphosphorylase | 2-Methyl-4-amino-5-hydroxymethylpyrimidine diphosphate + 4-Methyl-5-(2-phosphoethyl)-thiazole + H+ => Diphosphate + Thiamin monophosphate | cytoplasm | 2.5.1.3 | S7W_RS22715 | -
TMPK: thiamine-phosphate kinase | ATP + Thiamin monophosphate => ADP + Thiamine diphosphate | cytoplasm | 2.7.4.16 | S7W_RS15990 | -
TMPPP_1: Thiamine-phosphate diphosphorylase | 2-Methyl-4-amino-5-hydroxymethylpyrimidine diphosphate + 4-Methyl-5-[2-(phosphonooxy)ethyl]-1,3-thiazole-2-carboxylate + 2 H+ <=> CO2 + Diphosphate + Thiamin monophosphate | cytoplasm | - | 1158135.4.257_5.peg | -
AMPMS2: 4-amino-2-methyl-5-phosphomethylpyrimidine synthetase | 5-amino-1-(5-phospho-D-ribosyl)imidazole + H2O + NAD+ => 4-Amino-2-methyl-5-phosphomethylpyrimidine + 2 Formate + 3 H+ + NADH | cytoplasm | - | - | -
AMPMS3: 4-amino-2-methyl-5-phosphomethylpyrimidine synthetase | 5-amino-1-(5-phospho-D-ribosyl)imidazole + S-Adenosyl-L-methionine => 4-Amino-2-methyl-5-phosphomethylpyrimidine + carbon monoxide + 5-Deoxyadenosine + Formate + 2 H+ + L-methionine | cytoplasm | - | 1158135.4.233_16.peg | -
GLYO: Glycine oxidase | Glycine + O2 => Hydrogen peroxide + Iminoglycine | cytoplasm | 1.4.3.19 | 1158135.4.256.peg | -
DXYTST: Thiazole synthase | 1-deoxy-D-xylulose 5-phosphate + Iminoglycine + Thiocarboxy-[ThiS protein] <=> 2-[(2R,5Z)-2-Carboxy-4-methylthiazol-5(2H)-ylidene]ethyl phosphate + 2 H2O + H+ + [ThiS protein] | cytoplasm | - | 1158135.4.254.peg | -
GLYO1: Glycine oxidase | Glycine + H2O + O2 => glyoxylate + Hydrogen peroxide + Ammonium | cytoplasm | 1.4.3.19, 1.4.3.3 | S7W_RS22720 | -
THZPSN: thiazole phosphate synthesis | ATP + L-cysteine + 1-deoxy-D-xylulose 5-phosphate + L-tyrosine => 4-Hydroxy-benzyl alcohol + 4-Methyl-5-(2-phosphoethyl)-thiazole + L-alanine + AMP + CO2 + H2O + H+ + Diphosphate | cytoplasm | - | S7W_RS22725 and unknown gene and S7W_RS00090 and unknown gene and S7W_RS22730 and (S7W_RS02090 or S7W_RS03470 or S7W_RS22250 or S7W_RS19710 or S7W_RS20230 or S7W_RS00570) | -